Steroid biosynthesis in Rattus norvegicus
Subsystem of Path2Models BMID000000140404, a genome-scale metabolic model of Rattus norvegicus. It holds 37 reactions and 20 genes.
The model assigns no subsystems; reactions are grouped by the KEGG pathway of their KEGG reaction, so a group may be only a fragment of its pathway. Arrows are two-way because the pipeline did not curate directions.

1. R07486, EC 1.14.21.6, 1.3.3.-
   2 H(+) + 5-dehydroavenasterol <-> avenasterol  (intracellular)
   Genes: Sc5d

2. delta8,24-Cholestadien-3beta-ol delta7-delta8-isomerase, EC 1.1.1.53, 5.3.3.1, 5.3.3.5
   5alpha-cholesta-7,24-dien-3beta-ol <-> zymosterol  (intracellular)
   Genes: Ebp

3. R07498, EC 1.3.1.72
   H(+) + zymosterol + NADPH <-> 5alpha-cholest-8-en-3beta-ol + NADP(+)  (intracellular)
   Genes: Dhcr24

4. Cholesterol:NADP+ delta7-oxidoreductase, EC 1.3.1.21
   H(+) + NADPH + cholesta-5,7-dien-3beta-ol <-> cholesterol + NADP(+)  (intracellular)
   Genes: Dhcr7

5. Cholesterol:NAD+ delta7-oxidoreductase, EC 1.3.1.21
   H(+) + NADH(2-) + cholesta-5,7-dien-3beta-ol <-> cholesterol + NAD(+)  (intracellular)
   Genes: Dhcr7

6. cholesterol:NADP+ Delta24-oxidoreductase, EC 1.3.1.72
   H(+) + NADPH + desmosterol <-> cholesterol + NADP(+)  (intracellular)
   Genes: Dhcr24

7. cholesterol ester acylhydrolase, EC 3.1.1.13
   H2O + cholesterol ester <-> cholesterol + fatty acid anion  (intracellular)
   Genes: Cel or Lipa

8. Acyl-CoA:cholesterol O-acyltransferase, EC 2.3.1.26
   cholesterol + acyl-CoA <-> CoA + cholesterol ester  (intracellular)
   Genes: Soat2 or Soat1

9. 5alpha-cholest-7-en-3beta-ol, NADPH:oxygen 5-oxidoreductase, EC 1.14.21.6, 1.3.3.2
   2 H2O + NADP(+) + cholesta-5,7-dien-3beta-ol <-> H(+) + dioxygen + NADPH + 5alpha-cholest-7-en-3beta-ol  (intracellular)
   Genes: Sc5d

10. 5alpha-cholest-7-en-3beta-ol, NADH:oxygen 5-oxidoreductase, EC 1.14.21.6
   2 H2O + cholesta-5,7-dien-3beta-ol + NAD(+) <-> H(+) + NADH(2-) + dioxygen + 5alpha-cholest-7-en-3beta-ol  (intracellular)
   Genes: Sc5d

11. 5alpha-Cholest-7-en-3beta-ol delta7-delta8-isomerase, EC 5.3.3.5
   5alpha-cholest-8-en-3beta-ol <-> 5alpha-cholest-7-en-3beta-ol  (intracellular)
   Genes: Ebp

12. lanosterol D24-reductase, EC 1.3.1.72
   H(+) + NADPH + 5alpha-cholesta-7,24-dien-3beta-ol <-> NADP(+) + 5alpha-cholest-7-en-3beta-ol  (intracellular)
   Genes: Dhcr24

13. 5alpha-cholest-7-en-3beta-ol, NAD(P)H:oxygen 5-oxidoreductase, EC 1.14.21.6
   H(+) + ergosta-5,7,24(28)-trien-3beta-ol + NADPH <-> NADP(+) + episterol  (intracellular)
   Genes: Sc5d

14. R07491, EC 1.14.21.6
   episterol <-> ergosta-5,7,24(28)-trien-3beta-ol  (intracellular)
   Genes: Sc5d

15. R07492, EC 1.3.1.21
   ergosta-5,7,24(28)-trien-3beta-ol <-> 24-methylenecholesterol  (intracellular)
   Genes: Dhcr7

16. R07493, EC 1.3.1.72
   H(+) + 24-methylenecholesterol + NADPH <-> campesterol + NADP(+)  (intracellular)
   Genes: Dhcr24

17. R07507, EC 1.3.1.72
   H(+) + NADPH + 7-dehydrodesmosterol <-> NADP(+) + cholesta-5,7-dien-3beta-ol  (intracellular)
   Genes: Dhcr24

18. R07499, EC 1.3.1.72
   H(+) + NADPH + 14-demethyllanosterol <-> NADP(+) + 4,4-dimethyl-5α-cholesta-8-en-3-β-ol  (intracellular)
   Genes: Dhcr24

19. R07488, EC 1.3.1.70, 1.3.1.72
   H(+) + isofucosterol + NADPH <-> sitosterol + NADP(+)  (intracellular)
   Genes: Dhcr24

20. sterol,NADPH:oxygen oxidoreductase (14-methyl cleaving), EC 1.14.13.70
   4 H2O + formate + 3 NADP(+) + 4α-methyl-5α-ergosta-8,14,24(28)-trien-3β-ol <-> 2 H(+) + obtusifoliol + 3 dioxygen + 3 NADPH  (intracellular)
   Genes: Cyp51

21. R07509, EC 1.14.13.72
   4 H2O + 4α-carboxy-4β-methyl-5α-cholesta-8,24-dien-3β-ol + 3 NADP(+) <-> 2 H(+) + 3 dioxygen + 3 NADPH + 14-demethyllanosterol  (intracellular)
   Genes: Msmo1 or Faxdc2

22. 4,4-dimethyl-5a-cholesta-8,24-dien-3b-ol:NADP+ D14-oxidoreductase, EC 1.3.1.70
   H(+) + 4,4-dimethyl-5alpha-cholesta-8,14,24-trien-3beta-ol + NADPH <-> NADP(+) + 14-demethyllanosterol  (intracellular)
   Genes: Tm7sf2

23. R07483, EC 1.3.1.70
   H(+) + NADPH + 4α-methyl-5α-ergosta-8,14,24(28)-trien-3β-ol <-> NADP(+) + 4α-methyl-5α-ergosta-8,24-dien-3β-ol  (intracellular)
   Genes: Tm7sf2

24. R07484, EC 5.3.3.5
   24-methylidenelophenol <-> 4α-methyl-5α-ergosta-8,24-dien-3β-ol  (intracellular)
   Genes: Ebp

25. R07494, EC 1.1.1.170
   CO(2) + 3-dehydro-4-methylzymosterol + NADPH <-> 4α-carboxy-4β-methyl-5α-cholesta-8,24-dien-3β-ol + NADP(+)  (intracellular)
   Genes: Nsdhl

26. lanosterol delta24-reductase, EC 1.3.1.72
   H(+) + lanosterol + NADPH <-> 24,25-dihydrolanosterol + NADP(+)  (intracellular)
   Genes: Dhcr24

27. Lanosterol,NADPH:oxygen oxidoreductase (14-methyl cleaving), EC 1.14.13.70
   2 H(+) + 3 dioxygen + lanosterol + 3 NADPH <-> 4,4-dimethyl-5alpha-cholesta-8,14,24-trien-3beta-ol + 4 H2O + formate + 3 NADP(+)  (intracellular)
   Genes: Cyp51

28. 4alpha-methylzymosterol:NADP+ 3-oxidoreductase, EC 1.1.1.270
   H(+) + 3-dehydro-4-methylzymosterol + NADPH <-> 4alpha-methylzymosterol + NADP(+)  (intracellular)
   Genes: Hsd17b7

29. R03611, EC 1.14.13.13, 1.14.13.159
   H2O + NADP(+) + calcidiol <-> H(+) + calciol + dioxygen + NADPH  (intracellular)
   Genes: Cyp2r1

30. calcidiol,NADPH:oxygen oxidoreductase (1-hydroxylating), EC 1.14.13.13
   H(+) + dioxygen + NADPH + calcidiol <-> calcitriol + H2O + NADP(+)  (intracellular)
   Genes: Cyp27b1

31. calcitriol,NADPH:oxygen oxidoreductase (24-hydroxylating), EC 1.14.13.126
   H2O + calcitetrol + NADP(+) <-> H(+) + calcitriol + dioxygen + NADPH  (intracellular)
   Genes: Cyp24a1

32. calcidiol,NADPH:oxygen oxidoreductase (24-hydroxylating), EC 1.14.13.126
   H2O + NADP(+) + (24R)-24,25-dihydroxycalciol <-> H(+) + dioxygen + NADPH + calcidiol  (intracellular)
   Genes: Cyp24a1

33. squalene,NADPH:oxygen oxidoreductase (2,3-epoxidizing), EC 1.14.13.132, 1.14.99.7
   H(+) + squalene + dioxygen + NADPH <-> (S)-2,3-epoxysqualene + H2O + NADP(+)  (intracellular)
   Genes: Sqle

34. (S)-2,3-Epoxysqualene mutase (cyclizing, lanosterol-forming), EC 5.4.99.7
   (S)-2,3-epoxysqualene <-> lanosterol  (intracellular)
   Genes: Lss

35. presqualene-diphosphate diphosphate-lyase (reducing, squalene-forming), EC 1.3.1.-, 1.3.1.96, 2.5.1.21
   H(+) + presqualene diphosphate + NADPH <-> diphosphate(3-) + squalene + NADP(+)  (intracellular)
   Genes: Fdft1

36. farnesyl-diphosphate:farnesyl-diphosphate farnesyltransferase, EC 2.5.1.-, 2.5.1.103, 2.5.1.21, 2.5.1.96
   2 Farnesyl diphosphate <-> diphosphate(3-) + presqualene diphosphate  (intracellular)
   Genes: Fdft1

37. R07487, EC 1.3.1.21
   5-dehydroavenasterol <-> isofucosterol  (intracellular)
   Genes: Dhcr7